One subsystem of blankName (saracardoso/Metabolic_Models), a genome-scale metabolic model of Homo sapiens: 4034 reactions and 586 genes (part 12 of 21).

2024. MAR08121
   hexaglutamyl-folate(DHF) [cytosol] -> hexaglutamyl-folate(DHF) [lysosome] Closed in the default model.

2025. MAR08124
   hexaglutamyl-folate(THF) [mitochondria] -> hexaglutamyl-folate(THF) [cytosol] Closed in the default model.

2026. MAR08123
   hexaglutamyl-folate(THF) [cytosol] -> hexaglutamyl-folate(THF) [lysosome] Closed in the default model.

2027. MAR08126
   heptaglutamyl-folate(DHF) [mitochondria] -> heptaglutamyl-folate(DHF) [cytosol] Closed in the default model.

2028. MAR08125
   heptaglutamyl-folate(DHF) [cytosol] -> heptaglutamyl-folate(DHF) [lysosome] Closed in the default model.

2029. MAR08128
   heptaglutamyl-folate(THF) [mitochondria] -> heptaglutamyl-folate(THF) [cytosol] Closed in the default model.

2030. MAR08127
   heptaglutamyl-folate(THF) [cytosol] -> heptaglutamyl-folate(THF) [lysosome] Closed in the default model.

2031. MAR08356
   acetaldehyde [cytosol] -> acetaldehyde [mitochondria] Closed in the default model.

2032. MAR08411
   O2- [cytosol] <-> O2- [mitochondria]

2033. MAR08505
   lactaldehyde [cytosol] -> lactaldehyde [mitochondria] Closed in the default model.

2034. MAR08510
   (R)-S-lactoylglutathione [cytosol] <-> (R)-S-lactoylglutathione [mitochondria]

2035. MAR08562
   indole-3-acetaldehyde [cytosol] -> indole-3-acetaldehyde [mitochondria] Closed in the default model.

2036. MAR08614
   cob(II)alamin [cytosol] -> cob(II)alamin [mitochondria]
   Genes: MMAA

2037. MAR08627
   N-acetyl-L-aspartate [mitochondria] -> N-acetyl-L-aspartate [cytosol] Closed in the default model.

2038. Transport of N-Acetyl-L-Aspartate
   3 Na+ [cytosol] + N-acetyl-L-aspartate [cytosol] -> 3 Na+ [extracellular] + N-acetyl-L-aspartate [extracellular]
   Evidence: PMID 15836629 Closed in the default model.

2039. MAR08680
   corticosterone [cytosol] -> corticosterone [mitochondria] Closed in the default model.

2040. MAR08776
   hydroxypyruvate [cytosol] -> hydroxypyruvate [mitochondria] Closed in the default model.

2041. MAR08848
   thiocyanate [mitochondria] -> thiocyanate [cytosol] Closed in the default model.

2042. MAR06514
   thiocyanate [cytosol] <-> thiocyanate [extracellular]

2043. MAR09174
   itaconate [cytosol] -> itaconate [mitochondria] Closed in the default model.

2044. MAR09194
   agmatine [cytosol] <-> agmatine [mitochondria]

2045. MAR09675
   glycolate [mitochondria] <-> glycolate [cytosol]

2046. MAR07705
   glycolate [cytosol] -> glycolate [peroxisome] Closed in the default model.

2047. Diffusion of Glycolate
   glycolate [cytosol] <-> glycolate [extracellular]

2048. MAR09676
   indoleacetate [mitochondria] -> indoleacetate [cytosol] Closed in the default model.

2049. Transport of Indole-3-Acetate
   indoleacetate [cytosol] <-> indoleacetate [extracellular]

2050. MAR09677
   L-1-pyrroline-3-hydroxy-5-carboxylate [mitochondria] -> L-1-pyrroline-3-hydroxy-5-carboxylate [cytosol] Closed in the default model.

2051. MAR01135
   20-COOH-LTB4 [cytosol] <-> 20-COOH-LTB4 [peroxisome]

2052. MAR01144
   5-oxo-6-trans-LTB4 [cytosol] <-> 5-oxo-6-trans-LTB4 [peroxisome]

2053. MAR01172
   3-oxo-10(R)-hydroxy-octadeca-(6E,8E,12Z)-trienoate [cytosol] -> 3-oxo-10(R)-hydroxy-octadeca-(6E,8E,12Z)-trienoate [peroxisome] Closed in the default model.

2054. MAR01188
   5-oxo-(6E)-12-epi-LTB4 [cytosol] <-> 5-oxo-(6E)-12-epi-LTB4 [peroxisome]

2055. MAR01214
   3-oxo-10(S)-hydroxy-octadeca-(6E,8E,12Z)-trienoate [cytosol] -> 3-oxo-10(S)-hydroxy-octadeca-(6E,8E,12Z)-trienoate [peroxisome] Closed in the default model.

2056. MAR01242
   20-COOH-10,11-dihydro-LTB4 [cytosol] -> 20-COOH-10,11-dihydro-LTB4 [peroxisome] Closed in the default model.

2057. MAR01268
   10,11-dihydro-LTB4-CoA [cytosol] -> 10,11-dihydro-LTB4-CoA [peroxisome] Closed in the default model.

2058. MAR01283
   10,11-dihydro-12-epi-LTB4 [cytosol] <-> 10,11-dihydro-12-epi-LTB4 [peroxisome]

2059. MAR01443
   (R)-mevalonate [cytosol] <-> (R)-mevalonate [peroxisome]
   Genes: SLC16A1
   Evidence: PMID 17180682

2060. MAR02067
   estrone-2,3-quinone [cytosol] <-> estrone-2,3-quinone [peroxisome]

2061. MAR02082
   estrone-3,4-quinone [cytosol] <-> estrone-3,4-quinone [peroxisome]

2062. MAR02093
   17beta-estradiol-3,4-quinone [cytosol] <-> 17beta-estradiol-3,4-quinone [peroxisome]

2063. MAR02104
   17beta-estradiol-2,3-quinone [cytosol] <-> 17beta-estradiol-2,3-quinone [peroxisome]

2064. MAR02407
   (6Z,9Z,12Z,15Z,18Z)-tetracosapentaenoyl-CoA [cytosol] <-> (6Z,9Z,12Z,15Z,18Z)-tetracosapentaenoyl-CoA [peroxisome]
   Genes: ABCD1

2065. MAR02509
   (6Z,9Z,12Z,15Z,18Z,21Z)-tetracosahexaenoyl-CoA [cytosol] <-> (6Z,9Z,12Z,15Z,18Z,21Z)-tetracosahexaenoyl-CoA [peroxisome]
   Genes: ABCD1

2066. MAR02547
   5-oxo-EPE [cytosol] <-> 5-oxo-EPE [peroxisome]

2067. MAR03008
   ATP [cytosol] + H2O [cytosol] + propanoyl-CoA [cytosol] -> ADP [cytosol] + H+ [cytosol] + Pi [cytosol] + propanoyl-CoA [peroxisome]
   Genes: IDH3G or PDZD4 or ABCD1 or SLC6A8 or PNCK or DUSP9 or SSR4 or SRPK3 or BCAP31 or PLXNB3 or L1CAM
   Evidence: PMID 18619829 Closed in the default model.

2068. MAR03017
   (13Z)-eicosenoyl-CoA [cytosol] + ATP [cytosol] + H2O [cytosol] -> (13Z)-eicosenoyl-CoA [peroxisome] + ADP [cytosol] + H+ [cytosol] + Pi [cytosol]
   Genes: IDH3G or PDZD4 or ABCD1 or SLC6A8 or PNCK or DUSP9 or SSR4 or SRPK3 or BCAP31 or PLXNB3 or L1CAM
   Evidence: PMID 18619829 Closed in the default model.

2069. MAR03018
   tricosanoyl-CoA [cytosol] <-> tricosanoyl-CoA [peroxisome]
   Genes: ABCD1

2070. MAR03020
   (15Z)-tetracosenoyl-CoA [cytosol] -> (15Z)-tetracosenoyl-CoA [peroxisome]
   Genes: ABCD1

2071. MAR03021
   12,15,18,21-tetracosatetraenoyl-CoA [cytosol] <-> 12,15,18,21-tetracosatetraenoyl-CoA [peroxisome]
   Genes: ABCD1

2072. MAR03022
   hexacosanoyl-CoA [cytosol] <-> hexacosanoyl-CoA [peroxisome]
   Genes: ABCD1
   Evidence: PMID 18757502

2073. MAR03023
   hexacosenoyl-CoA [cytosol] -> hexacosenoyl-CoA [peroxisome]
   Genes: ABCD1

2074. MAR03024
   (9Z,12Z,15Z,18Z,21Z)-tetracosapentaenoyl-CoA [cytosol] <-> (9Z,12Z,15Z,18Z,21Z)-tetracosapentaenoyl-CoA [peroxisome]
   Genes: ABCD1

2075. MAR03025
   (9Z,12Z,15Z,18Z)-tetracosatetraenoyl-CoA [cytosol] <-> (9Z,12Z,15Z,18Z)-tetracosatetraenoyl-CoA [peroxisome]
   Genes: ABCD1

2076. MAR03473
   AMP [peroxisome] + ATP [cytosol] -> AMP [cytosol] + ATP [peroxisome]
   Genes: SLC25A17
   Evidence: PMID 16756494, 9874197, 12445829, 14598172, 18406340, 9759482

2077. MAR03947
   H2O2 [cytosol] -> H2O2 [peroxisome] Closed in the default model.

2078. MAR03948
   isopentenyl-pPP [cytosol] <-> isopentenyl-pPP [peroxisome]

2079. MAR04469
   hydroxypyruvate [cytosol] -> hydroxypyruvate [peroxisome] Closed in the default model.

2080. MAR04890
   H2O [cytosol] -> H2O [peroxisome]
   Evidence: PMID 3888072, 4684694 Closed in the default model.

2081. MAR04900
   O2 [cytosol] <-> O2 [peroxisome]

2082. MAR04908
   ADP [cytosol] + ATP [peroxisome] <-> ADP [peroxisome] + ATP [cytosol]
   Genes: NME1-NME2 or NME3 or NME4 or NME5 or NME7 or AK9 or NME6 or NME1 or NME2
   Evidence: PMID 1459, 18406340, 8132483, 14598172

2083. MAR04915
   CoA [cytosol] -> CoA [peroxisome]
   Evidence: PMID 14598172 Closed in the default model.

2084. MAR04924
   CO2 [cytosol] <-> CO2 [peroxisome]
   Evidence: PMID 3888072, 911815

2085. MAR04945
   formyl-CoA [cytosol] <-> formyl-CoA [peroxisome]
   Evidence: PMID 11300510, 16171773, 18288723, 3768436, 911815

2086. MAR05344
   H+ [cytosol] + Pi [cytosol] -> H+ [peroxisome] + Pi [peroxisome]
   Evidence: PMID 8691743 Closed in the default model.

2087. MAR05346
   PPi [cytosol] <-> PPi [peroxisome]
   Evidence: PMID 3031070, 6253473

2088. MAR05362
   propanoyl-CoA [cytosol] -> propanoyl-CoA [peroxisome] Closed in the default model.

2089. MAR05453
   Na+ [cytosol] -> Na+ [peroxisome] Closed in the default model.

2090. MAR07590
   acylglycerone-phosphate [cytosol] <-> acylglycerone-phosphate [peroxisome]

2091. MAR07596
   alkyl-glycerone-3-phosphate [cytosol] <-> alkyl-glycerone-3-phosphate [peroxisome]

2092. MAR07707
   glyoxalate [cytosol] -> glyoxalate [peroxisome] Closed in the default model.

2093. MAR07771
   NAD+ [peroxisome] -> NAD+ [cytosol] Closed in the default model.

2094. MAR07775
   NADH [cytosol] -> NADH [peroxisome] Closed in the default model.

2095. MAR07777
   NADP+ [peroxisome] -> NADP+ [cytosol]

2096. MAR07779
   NADPH [cytosol] -> NADPH [peroxisome]

2097. MAR07782
   ADP [cytosol] -> ADP [peroxisome] Closed in the default model.

2098. MAR07783
   AMP [cytosol] -> AMP [peroxisome] Closed in the default model.

2099. MAR07785
   ATP [cytosol] -> ATP [peroxisome] Closed in the default model.

2100. MAR07788
   FADH2 [cytosol] <-> FADH2 [peroxisome]

2101. MAR07790
   FAD [cytosol] <-> FAD [peroxisome]

2102. MAR08020
   1-piperideine-6-carboxylate [cytosol] -> 1-piperideine-6-carboxylate [peroxisome] Closed in the default model.

2103. MAR08359
   acetaldehyde [cytosol] -> acetaldehyde [peroxisome] Closed in the default model.

2104. MAR08414
   O2- [cytosol] <-> O2- [peroxisome]

2105. MAR08754
   hypoxanthine [cytosol] -> hypoxanthine [peroxisome] Closed in the default model.

2106. MAR08756
   ethanol [cytosol] -> ethanol [peroxisome] Closed in the default model.

2107. MAR08860
   urate [peroxisome] -> urate [cytosol] Closed in the default model.

2108. MAR08926
   NH3 [cytosol] <-> NH3 [peroxisome]

2109. MAR09181
   D-arginine [cytosol] <-> D-arginine [peroxisome]

2110. MAR09680
   OAA [peroxisome] <-> OAA [cytosol]

2111. Transport of Oxaloacetate, Proton Symport
   H+ [cytosol] + OAA [cytosol] -> H+ [extracellular] + OAA [extracellular]
   Evidence: PMID 10722937 Closed in the default model.

2112. MAR01090
   acetyl-CoA [cytosol] <-> acetyl-CoA [nucleus]

2113. MAR01095
   H+ [cytosol] <-> H+ [nucleus]

2114. MAR04274
   deamido-NAD [cytosol] <-> deamido-NAD [nucleus]

2115. MAR04277
   NH3 [cytosol] <-> NH3 [nucleus]

2116. MAR04535
   CMP-N-acetylneuraminate [cytosol] -> CMP-N-acetylneuraminate [nucleus]
   Genes: SLC35A1 Closed in the default model.

2117. MAR04893
   H2O [cytosol] <-> H2O [nucleus]

2118. MAR04904
   O2 [cytosol] <-> O2 [nucleus]

2119. MAR04916
   CoA [cytosol] <-> CoA [nucleus]
   Evidence: PMID 14598172

2120. MAR05422
   PPi [cytosol] <-> PPi [nucleus]

2121. MAR05423
   CTP [cytosol] -> CTP [nucleus] Closed in the default model.

2122. MAR06617
   thioredoxin [cytosol] -> thioredoxin [nucleus] Closed in the default model.

2123. MAR06619
   oxidized thioredoxin [cytosol] -> oxidized thioredoxin [nucleus] Closed in the default model.

2124. MAR07653
   5-pp-inspP5 [cytosol] -> 5-pp-inspP5 [nucleus] Closed in the default model.

2125. MAR07664
   biocytin [cytosol] <-> biocytin [nucleus]

2126. MAR07712
   AMP [cytosol] <-> AMP [nucleus]

2127. MAR07763
   H2O2 [cytosol] <-> H2O2 [nucleus]

2128. MAR07764
   Pi [cytosol] <-> Pi [nucleus]

2129. MAR07765
   SAM [cytosol] <-> SAM [nucleus]

2130. MAR07767
   SAH [cytosol] <-> SAH [nucleus]

2131. MAR07773
   NAD+ [cytosol] <-> NAD+ [nucleus]

2132. MAR07786
   ATP [cytosol] <-> ATP [nucleus]

2133. MAR07792
   GTP [cytosol] <-> GTP [nucleus]

2134. MAR07795
   ITP [cytosol] -> ITP [nucleus] Closed in the default model.

2135. MAR07796
   UTP [cytosol] -> UTP [nucleus]
   Genes: (NUP160 and NUP133 and NUP37 and NUP98 and NUP107 and NUP43 and NUP85) or NUP50 or NUP188 or NUP93 or NUP88 or NUP155 or NUP153 or NUP214 or NUP210 or NUP42 or NUP54 or NUP58 or NUP210L or RANBP2 or NUP205 or NUP35 or NUP62CL or NUP62 or LENG9 Closed in the default model.

2136. MAR07855
   dITP [cytosol] -> dITP [nucleus] Closed in the default model.

2137. MAR07857
   dTTP [cytosol] -> dTTP [nucleus] Closed in the default model.

2138. MAR07860
   dCTP [cytosol] <-> dCTP [nucleus]

2139. MAR07877
   dIDP [cytosol] -> dIDP [nucleus] Closed in the default model.

2140. MAR08024
   [protein]-L-lysine [cytosol] -> [protein]-L-lysine [nucleus] Closed in the default model.

2141. MAR08028
   [protein]-N6,N6,N6-trimethyl-L-lysine [nucleus] -> [protein]-N6,N6,N6-trimethyl-L-lysine [endoplasmic reticulum]

2142. MAR08082
   cGMP [cytosol] -> cGMP [nucleus] Closed in the default model.

2143. MAR08412
   O2- [cytosol] <-> O2- [nucleus]

2144. MAR08639
   DNA [cytosol] <-> DNA [nucleus]
   Genes: NUP160 and TPR and NDC1 and NUP133 and NUP37 and SEH1L and NUP50 and AAAS and NUP188 and RAE1 and NUP93 and NUP88 and NUP98 and NUP107 and NUP155 and GLE1 and NUP43 and NUP153 and NUP85 and NUP214 and NUP210 and NUP42 and NUP54 and NUP58 and RANBP2 and AHCTF1 and NUP205 and SEC13 and DDX19B and NUP35 and POM121 and NUP62

2145. MAR08789
   nicotinamide D-ribonucleotide [cytosol] <-> nicotinamide D-ribonucleotide [nucleus]

2146. MAR08837
   phosphatidylinositol-4,5-bisphosphate [cytosol] <-> phosphatidylinositol-4,5-bisphosphate [nucleus]

2147. MAR08838
   1-phosphatidyl-1D-myo-inositol-4-phosphate [cytosol] -> 1-phosphatidyl-1D-myo-inositol-4-phosphate [nucleus] Closed in the default model.

2148. MAR08839
   1D-myo-inositol-1,3,4,5,6-pentakisphosphate [cytosol] <-> 1D-myo-inositol-1,3,4,5,6-pentakisphosphate [nucleus]

2149. MAR08840
   1D-myo-inositol-1,3,4,6-tetrakisphosphate [cytosol] <-> 1D-myo-inositol-1,3,4,6-tetrakisphosphate [nucleus]

2150. MAR08841
   1D-myo-inositol-1,4-bisphosphate [cytosol] -> 1D-myo-inositol-1,4-bisphosphate [nucleus] Closed in the default model.

2151. MAR08842
   inositol-1-phosphate [cytosol] -> inositol-1-phosphate [nucleus] Closed in the default model.

2152. MAR08843
   myo-inositol-hexakisphosphate [cytosol] -> myo-inositol-hexakisphosphate [nucleus] Closed in the default model.

2153. MAR08844
   1D-myo-inositol-bisdiphosphate-tetrakisphosphate [cytosol] -> 1D-myo-inositol-bisdiphosphate-tetrakisphosphate [nucleus] Closed in the default model.

2154. MAR08845
   triphosphate [cytosol] <-> triphosphate [nucleus]

2155. MAR08909
   IDP [cytosol] -> IDP [nucleus] Closed in the default model.

2156. MAR09673
   tetrahydrobiopterin [nucleus] <-> tetrahydrobiopterin [cytosol]

2157. Transport of 5,6,7,8-Tetrahydrobiopterin
   tetrahydrobiopterin [cytosol] <-> tetrahydrobiopterin [extracellular]
   Evidence: PMID 24870542

2158. MAR09674
   1,2-diacylglycerol-LD-TAG pool [nucleus] -> 1,2-diacylglycerol-LD-TAG pool [cytosol]

2159. Diacylglycerol Transport, EC 2.7.1.107
   1,2-diacylglycerol-LD-TAG pool [extracellular] <-> 1,2-diacylglycerol-LD-TAG pool [cytosol]

2160. MAR00769
   glucosylceramide pool [cytosol] -> glucosylceramide pool [lysosome] Closed in the default model.

2161. MAR00791
   D-galactosyl-N-acylsphingosine [cytosol] -> D-galactosyl-N-acylsphingosine [lysosome] Closed in the default model.

2162. MAR00796
   SM pool [cytosol] <-> SM pool [lysosome]

2163. MAR05249
   SM pool [lysosome] -> SM pool [endoplasmic reticulum] Closed in the default model.

2164. MAR00798
   sphingosine [cytosol] <-> sphingosine [lysosome]

2165. MAR00802
   globotriaosylceramide [cytosol] <-> globotriaosylceramide [lysosome]

2166. MAR00831
   GM1 [cytosol] -> GM1 [lysosome] Closed in the default model.

2167. MAR00913
   psychosine [cytosol] <-> psychosine [lysosome]

2168. MAR00929
   PAPS [cytosol] -> PAPS [lysosome] Closed in the default model.

2169. MAR02087
   4-hydroxy-17beta-estradiol [cytosol] -> 4-hydroxy-17beta-estradiol [lysosome] Closed in the default model.

2170. MAR02090
   17beta-estradiol-3,4-semiquinone [cytosol] -> 17beta-estradiol-3,4-semiquinone [lysosome] Closed in the default model.

2171. MAR02101
   17beta-estradiol-2,3-semiquinone [cytosol] <-> 17beta-estradiol-2,3-semiquinone [lysosome]

2172. MAR03987
   chitobiose [extracellular] -> chitobiose [lysosome]
   Evidence: PMID 17267599

2173. MAR04887
   H2O [cytosol] -> H2O [lysosome]
   Evidence: PMID 3888072, 4684694

2174. MAR04907
   ADP [lysosome] + ATP [cytosol] -> ADP [cytosol] + ATP [lysosome]
   Genes: NME1-NME2 or NME3 or NME4 or NME5 or NME7 or AK9 or NME6 or NME1 or NME2
   Evidence: PMID 1459, 18406340, 8132483, 14598172

2175. MAR04962
   N-acetylglucosamine [lysosome] -> N-acetylglucosamine [cytosol]
   Evidence: PMID 3988731, 6706970, 7050120

2176. MAR04960
   N-acetylglucosamine [cytosol] -> N-acetylglucosamine [endoplasmic reticulum]
   Evidence: PMID 3988731, 6706970, 7050120 Closed in the default model.

2177. MAR05047
   Pi [lysosome] -> Pi [cytosol]
   Genes: SLC25A19
   Evidence: PMID 8691743

2178. MAR05048
   arginine [lysosome] -> arginine [cytosol]
   Genes: SLC36A1
   Evidence: PMID 17466261, 7718542, 10049700, 10072483, 10391915, 10574970, 11004451, 11311135, 11389679, 11557028, 11564694, 11742812, 11827462, 12117417, 12824232, 14574404, 14770310, 7690540, 9751058, 9759917, 12883891, 16288981, 1904693, 4424190, 6432599, 9868191, 15465786, 16082501

2179. MAR05049
   asparagine [lysosome] -> asparagine [cytosol]
   Genes: SLC36A1
   Evidence: PMID 11452978

2180. MAR05050
   aspartate [lysosome] -> aspartate [cytosol]
   Genes: SLC36A1

2181. MAR05051
   cysteine [lysosome] -> cysteine [cytosol]
   Genes: SLC36A1
   Evidence: PMID 911815

2182. MAR05052
   glutamine [lysosome] -> glutamine [cytosol]
   Genes: SLC36A1
   Evidence: PMID 11311135, 11742806, 15280038, 16785209, 9829974

2183. MAR05053
   glycine [lysosome] -> glycine [cytosol]
   Genes: SLC36A1
   Evidence: PMID 16171773, 911815 Closed in the default model.

2184. MAR05054
   histidine [lysosome] -> histidine [cytosol]
   Genes: SLC36A1
   Evidence: PMID 14770310, 11004451, 15465786, 16082501, 17466261, 7718542, 10049700, 10072483, 10391915, 10574970, 11311135, 11389679, 11557028, 11564694, 11742812, 11827462, 12117417, 12824232, 14574404, 7690540, 9751058, 9759917, 12883891, 16288981, 1904693, 4424190, 6432599, 9868191 Closed in the default model.

2185. MAR05055
   leucine [lysosome] -> leucine [cytosol]
   Genes: SLC36A1
   Evidence: PMID 911815, 12930836, 16288981

2186. MAR05056
   lysine [lysosome] -> lysine [cytosol]
   Genes: SLC36A1
   Evidence: PMID 17466261, 7718542, 10049700, 10072483, 10391915, 10574970, 11004451, 11311135, 11389679, 11557028, 11564694, 11742812, 11827462, 12117417, 12824232, 14574404, 14770310, 7690540, 9751058, 9759917, 12883891, 16288981, 1904693, 4424190, 6432599, 9868191, 15465786, 16082501

2187. MAR05057
   methionine [lysosome] -> methionine [cytosol]
   Genes: SLC36A1
   Evidence: PMID 12930836, 16288981, 911815, 10049700, 10574970, 11389679, 11557028, 11564694, 12824232, 14574404

2188. MAR05058
   phenylalanine [lysosome] -> phenylalanine [cytosol]
   Genes: SLC36A1
   Evidence: PMID 10049700, 10574970, 11389679, 11557028, 11564694, 12824232, 14574404

2189. MAR05059
   proline [lysosome] -> proline [cytosol]
   Genes: SLC36A1
   Evidence: PMID 11004451, 911815 Closed in the default model.

2190. MAR05060
   serine [lysosome] -> serine [cytosol]
   Genes: SLC36A1
   Evidence: PMID 11004451, 911815

2191. MAR05061
   tryptophan [lysosome] -> tryptophan [cytosol]
   Genes: SLC36A1

2192. MAR05062
   tyrosine [lysosome] -> tyrosine [cytosol]
   Genes: OCA2 or SLC36A1
   Evidence: PMID 12930836, 16288981, 911815, 10049700, 10574970, 11389679, 11557028, 11564694, 12824232, 14574404

2193. MAR05063
   valine [lysosome] -> valine [cytosol]
   Genes: SLC36A1

2194. MAR05064
   alanine [lysosome] -> alanine [cytosol]
   Genes: SLC36A1
   Evidence: PMID 4684694, 911815 Closed in the default model.

2195. MAR05065
   isoleucine [lysosome] -> isoleucine [cytosol]
   Genes: SLC36A1
   Evidence: PMID 11004451, 11078698, 11311135, 11742806, 16785209, 911815

2196. MAR05066
   threonine [lysosome] -> threonine [cytosol]
   Genes: SLC36A1
   Evidence: PMID 911815

2197. MAR05067
   glutamate [lysosome] -> glutamate [cytosol]
   Genes: SLC36A1

2198. MAR05226
   GM2A [cytosol] -> GM2A [lysosome] Closed in the default model.

2199. MAR05228
   apocytochrome-C [cytosol] -> apocytochrome-C [lysosome] Closed in the default model.

2200. MAR05230
   LPL [cytosol] -> LPL [lysosome] Closed in the default model.

2201. MAR07199
   [protein]-L-serine [cytosol] -> [protein]-L-serine [lysosome] Closed in the default model.

2202. MAR07198
   [protein]-L-serine [lysosome] <-> [protein]-L-serine [endoplasmic reticulum]

2203. MAR07432
   [protein]-L-serine [Golgi apparatus] <-> [protein]-L-serine [lysosome]

2204. MAR07252
   D-xylose [lysosome] -> D-xylose [cytosol]

2205. MAR08867
   D-xylose [cytosol] <-> D-xylose [extracellular]
   Genes: SLC2A3

2206. MAR07283
   [protein]-L-asparagine [cytosol] <-> [protein]-L-asparagine [lysosome]

2207. MAR07284
   [protein]-L-asparagine [lysosome] <-> [protein]-L-asparagine [endoplasmic reticulum]

2208. MAR07430
   mannose [lysosome] -> mannose [cytosol]

2209. MAR04973
   mannose [cytosol] <-> mannose [extracellular]
   Genes: SLC2A3 or SLC2A1 or SLC2A2
   Evidence: PMID 12750891

2210. MAR04975
   mannose [extracellular] + Na+ [extracellular] -> mannose [cytosol] + Na+ [cytosol]
   Genes: SLC5A9 Closed in the default model.

2211. MAR07470
   UDP-N-acetyl-D-galactosamine [cytosol] <-> UDP-N-acetyl-D-galactosamine [lysosome]

2212. MAR07711
   AMP [cytosol] <-> AMP [lysosome]

2213. MAR07720
   CMP [cytosol] <-> CMP [lysosome]

2214. MAR07724
   dTMP [cytosol] <-> dTMP [lysosome]

2215. MAR07730
   CoA [cytosol] <-> CoA [lysosome]

2216. MAR07732
   dephospho-CoA [cytosol] <-> dephospho-CoA [lysosome]

2217. MAR07762
   H2O2 [cytosol] <-> H2O2 [lysosome]

2218. MAR07799
   ATP [cytosol] + 3 H+ [cytosol] + H2O [cytosol] -> ADP [cytosol] + 4 H+ [lysosome] + Pi [cytosol]
   Genes: ATP6V0A1 or ATP6V1H or ATP6AP1 or ATP6V0A4 or TCIRG1 or ATP6V0B or ATP6V0D2 or ATP6V0D1 or ATP6V0A2 or ATP6V0C Closed in the default model.

2219. MAR07907
   de-Fuc form of PA6 [extracellular] -> de-Fuc form of PA6 [lysosome]

2220. MAR07927
   10-formyl-THF [cytosol] -> 10-formyl-THF [lysosome] Closed in the default model.

2221. MAR08118
   pentaglutamyl-folate(DHF) [cytosol] -> pentaglutamyl-folate(DHF) [lysosome] Closed in the default model.

2222. MAR08131
   dihydrofolate [cytosol] -> dihydrofolate [lysosome] Closed in the default model.

2223. MAR08196
   beta-GalNAc-globoside [cytosol] -> beta-GalNAc-globoside [lysosome] Closed in the default model.

2224. MAR08200
   alpha-GalNAc-globoside [cytosol] -> alpha-GalNAc-globoside [lysosome] Closed in the default model.

2225. MAR08203
   globoside [cytosol] <-> globoside [lysosome]

2226. MAR08208
   sulfatide galactocerebroside [cytosol] <-> sulfatide galactocerebroside [lysosome]

2227. MAR08216
   digalactosylceramide [cytosol] <-> digalactosylceramide [lysosome]

2228. MAR08370
   N-acetylgalactosamine [lysosome] -> N-acetylgalactosamine [cytosol]

2229. MAR08193
   N-acetylgalactosamine [cytosol] -> N-acetylgalactosamine [Golgi apparatus] Closed in the default model.

2230. N-Acetylgalactosamine Export
   N-acetylgalactosamine [cytosol] -> N-acetylgalactosamine [extracellular]
   Evidence: PMID 25901891

2231. MAR08588
   maltose [cytosol] <-> maltose [lysosome]

2232. MAR08590
   maltotriose [cytosol] <-> maltotriose [lysosome]

2233. MAR08753
   methanol [cytosol] -> methanol [lysosome] Closed in the default model.

2234. MAR08765
   galactose [lysosome] -> galactose [cytosol]

2235. MAR04858
   galactose [cytosol] -> galactose [extracellular]
   Genes: SLC2A3 or SLC2A1 or SLC2A8 or SLC2A2 or SLC2A10
   Evidence: PMID 11780753, 11882499, 12750891, 16669350, 1701966, 3399500 Closed in the default model.

2236. MAR08876
   galactose [extracellular] + Na+ [extracellular] -> galactose [cytosol] + Na+ [cytosol]
   Genes: SLC5A9 Closed in the default model.

2237. D-Galactose Transport via Proton Symport, EC 2.4.1.92
   galactose [extracellular] + 2 H+ [extracellular] <-> galactose [cytosol] + 2 H+ [cytosol]
   Genes: SLC5A1
   Evidence: PMID 11024018, 11034615, 12748858, 2490366, 8063771

2238. MAR08877
   galactose [extracellular] + 2 Na+ [extracellular] -> galactose [cytosol] + 2 Na+ [cytosol]
   Genes: SLC5A1 Closed in the default model.

2239. Transport of D-Galactose from Extracellular Space to Cytosol of Mucosal Cells in Small Intestine
   ATP [cytosol] + galactose [extracellular] + H2O [cytosol] + 2 Na+ [extracellular] -> ADP [cytosol] + galactose [cytosol] + H+ [cytosol] + 2 Na+ [cytosol] + Pi [cytosol]
   Genes: SLC5A1
   Evidence: PMID 20522896, 14642859 Closed in the default model.

2240. MAR08858
   UDP [cytosol] <-> UDP [lysosome]

2241. MAR08875
   6-deoxy-L-galactose [lysosome] -> 6-deoxy-L-galactose [cytosol]

2242. MAR08885
   glucose [lysosome] -> glucose [cytosol]

2243. MAR05029
   glucose [cytosol] -> glucose [extracellular]
   Genes: SLC2A3 or SLC2A9 or SLC2A1 or SLC2A11 or SLC2A8 or SLC5A2 or SLC2A5 or SLC2A12 or SLC2A6 or SLC2A2 or SLC2A14 or SLC2A4 or SLC2A7 or SLC2A10
   Evidence: PMID 11780753, 11780754, 11882499, 16314530, 16669350, 9770484 Closed in the default model.

2244. MAR05450
   glucose [extracellular] + Na+ [extracellular] -> glucose [cytosol] + Na+ [cytosol]
   Genes: SLC5A9 or SLC5A2 or SLC5A12 or SLC5A10 or SLC5A11
   Evidence: PMID 12748858 Closed in the default model.

2245. MAR07675
   glucose [cytosol] <-> glucose [Golgi apparatus]
   Genes: SLC2A1

2246. MAR05027
   glucose [cytosol] <-> glucose [endoplasmic reticulum]
   Genes: SLC2A1
   Evidence: PMID 11780753, 11780754, 11882499, 16314530, 16669350, 9770484

2247. Glucose Transport via Membrane Vesicle, EC 3.2.1.31
   glucose [endoplasmic reticulum] -> glucose [extracellular]
   Evidence: PMID 11882499 Closed in the default model.

2248. MAR08884
   glucose [extracellular] + 2 Na+ [extracellular] -> glucose [cytosol] + 2 Na+ [cytosol]
   Genes: SLC5A1 Closed in the default model.

2249. Transport of D-Glucose  via Proton Symport, EC 3.2.1.50
   glucose [extracellular] + 2 H+ [extracellular] -> glucose [cytosol] + 2 H+ [cytosol]
   Genes: SLC5A1
   Evidence: PMID 11024018, 11034615, 12748858, 2490366, 8063771 Closed in the default model.

2250. Transport of D-Glucose from Extracellular Space to Cytosol of Mucosal Cells in Small Intestine
   ATP [cytosol] + glucose [extracellular] + H2O [cytosol] + 2 Na+ [extracellular] -> ADP [cytosol] + glucose [cytosol] + H+ [cytosol] + 2 Na+ [cytosol] + Pi [cytosol]
   Genes: SLC5A1
   Evidence: PMID 20522896, 14642859 Closed in the default model.

2251. MAR08908
   H+ [cytosol] + L-iduronic acid [cytosol] <-> H+ [lysosome] + L-iduronic acid [lysosome]
   Genes: SLC17A5

2252. MAR09672
   fatty acid pool [lysosome] -> fatty acid pool [cytosol]

2253. MAR08720
   fatty acid pool [cytosol] -> fatty acid pool [extracellular] Closed in the default model.

2254. fatty acid pool transport (Cytosol to Peroxisome)
   fatty acid pool [cytosol] <-> fatty acid pool [peroxisome]

2255. MAR00612
   CDP-diacylglycerol-LD-PI pool [lysosome] -> CDP-diacylglycerol-LD-PI pool [endoplasmic reticulum]

2256. MAR04961
   N-acetylglucosamine [lysosome] -> N-acetylglucosamine [endoplasmic reticulum]
   Evidence: PMID 3988731, 6706970, 7050120 Closed in the default model.

2257. MAR05250
   PI pool [lysosome] -> PI pool [endoplasmic reticulum] Closed in the default model.

2258. MAR00467
   PI pool [cytosol] <-> PI pool [endoplasmic reticulum]

2259. MAR05251
   PC-LD pool [lysosome] -> PC-LD pool [endoplasmic reticulum]

2260. MAR00461
   PC-LD pool [cytosol] <-> PC-LD pool [endoplasmic reticulum]
   Genes: PCTP

2261. MAR05252
   PE-LD pool [lysosome] -> PE-LD pool [endoplasmic reticulum]

2262. Transport of Lysophosphatidylethanolamine
   2 PE-LD pool [cytosol] <-> 2 PE-LD pool [endoplasmic reticulum]
   Genes: FABP1
   Evidence: PMID 9555061, 18511927, 9054409, 9082452, 19019918

2263. MAR05253
   PS-LD pool [lysosome] -> PS-LD pool [endoplasmic reticulum] Closed in the default model.

2264. MAR05255
   2-lysolecithin pool [lysosome] -> 2-lysolecithin pool [endoplasmic reticulum]

2265. MAR00462
   2-lysolecithin pool [cytosol] <-> 2-lysolecithin pool [endoplasmic reticulum]

2266. MAR09738
   (10Z)-heptadecenoic acid [lysosome] -> (10Z)-heptadecenoic acid [cytosol] Closed in the default model.

2267. MAR09739
   (11Z,14Z)-eicosadienoic acid [lysosome] -> (11Z,14Z)-eicosadienoic acid [cytosol] Closed in the default model.

2268. MAR09740
   (11Z,14Z,17Z)-eicosatrienoic acid [lysosome] -> (11Z,14Z,17Z)-eicosatrienoic acid [cytosol] Closed in the default model.

2269. MAR09741
   (13Z)-eicosenoic acid [lysosome] -> (13Z)-eicosenoic acid [cytosol] Closed in the default model.

2270. MAR09742
   (13Z)-octadecenoic acid [lysosome] -> (13Z)-octadecenoic acid [cytosol] Closed in the default model.

2271. MAR09743
   (13Z,16Z)-docosadienoic acid [lysosome] -> (13Z,16Z)-docosadienoic acid [cytosol] Closed in the default model.

2272. MAR09744
   (4Z,7Z,10Z,13Z,16Z)-DPA [lysosome] -> (4Z,7Z,10Z,13Z,16Z)-DPA [cytosol] Closed in the default model.

2273. MAR09745
   (6Z,9Z)-octadecadienoic acid [lysosome] -> (6Z,9Z)-octadecadienoic acid [cytosol] Closed in the default model.

2274. MAR09746
   (6Z,9Z,12Z,15Z,18Z)-TPA [lysosome] -> (6Z,9Z,12Z,15Z,18Z)-TPA [cytosol] Closed in the default model.

2275. MAR09747
   (6Z,9Z,12Z,15Z,18Z,21Z)-THA [lysosome] -> (6Z,9Z,12Z,15Z,18Z,21Z)-THA [cytosol] Closed in the default model.

2276. MAR09748
   (7Z)-octadecenoic acid [lysosome] -> (7Z)-octadecenoic acid [cytosol] Closed in the default model.

2277. MAR09749
   (7Z)-tetradecenoic acid [lysosome] -> (7Z)-tetradecenoic acid [cytosol] Closed in the default model.

2278. MAR09750
   (9E)-tetradecenoic acid [lysosome] -> (9E)-tetradecenoic acid [cytosol] Closed in the default model.

2279. MAR09751
   (9Z,12Z,15Z,18Z)-TTA [lysosome] -> (9Z,12Z,15Z,18Z)-TTA [cytosol] Closed in the default model.

2280. MAR09752
   (9Z,12Z,15Z,18Z,21Z)-TPA [lysosome] -> (9Z,12Z,15Z,18Z,21Z)-TPA [cytosol] Closed in the default model.

2281. MAR09753
   10,13,16,19-docosatetraenoic acid [lysosome] -> 10,13,16,19-docosatetraenoic acid [cytosol] Closed in the default model.

2282. MAR09754
   10,13,16-docosatriynoic acid [lysosome] -> 10,13,16-docosatriynoic acid [cytosol] Closed in the default model.

2283. MAR09755
   12,15,18,21-tetracosatetraenoic acid [lysosome] -> 12,15,18,21-tetracosatetraenoic acid [cytosol] Closed in the default model.

2284. MAR09756
   13,16,19-docosatrienoic acid [lysosome] -> 13,16,19-docosatrienoic acid [cytosol] Closed in the default model.

2285. MAR09757
   7-palmitoleic acid [lysosome] -> 7-palmitoleic acid [cytosol] Closed in the default model.

2286. MAR09758
   8,11-eicosadienoic acid [lysosome] -> 8,11-eicosadienoic acid [cytosol] Closed in the default model.

2287. MAR09759
   9-eicosenoic acid [lysosome] -> 9-eicosenoic acid [cytosol] Closed in the default model.

2288. MAR09760
   9-heptadecylenic acid [lysosome] -> 9-heptadecylenic acid [cytosol] Closed in the default model.

2289. MAR09761
   adrenic acid [lysosome] -> adrenic acid [cytosol] Closed in the default model.

2290. MAR09762
   arachidonate [lysosome] -> arachidonate [cytosol] Closed in the default model.

2291. MAR09763
   behenic acid [lysosome] -> behenic acid [cytosol] Closed in the default model.

2292. MAR09764
   cerotic acid [lysosome] -> cerotic acid [cytosol] Closed in the default model.

2293. MAR09765
   cis-cetoleic acid [lysosome] -> cis-cetoleic acid [cytosol] Closed in the default model.

2294. MAR09766
   cis-erucic acid [lysosome] -> cis-erucic acid [cytosol] Closed in the default model.

2295. MAR09767
   cis-gondoic acid [lysosome] -> cis-gondoic acid [cytosol] Closed in the default model.

2296. MAR09768
   cis-vaccenic acid [lysosome] -> cis-vaccenic acid [cytosol] Closed in the default model.

2297. MAR09769
   DHA [lysosome] -> DHA [cytosol] Closed in the default model.

2298. MAR09770
   dihomo-gamma-linolenate [lysosome] -> dihomo-gamma-linolenate [cytosol] Closed in the default model.

2299. MAR09771
   DPA [lysosome] -> DPA [cytosol] Closed in the default model.

2300. MAR09772
   eicosanoate [lysosome] -> eicosanoate [cytosol] Closed in the default model.

2301. MAR09773
   elaidate [lysosome] -> elaidate [cytosol] Closed in the default model.

2302. MAR09774
   EPA [lysosome] -> EPA [cytosol] Closed in the default model.

2303. MAR09775
   gamma-linolenate [lysosome] -> gamma-linolenate [cytosol] Closed in the default model.

2304. MAR09776
   henicosanoic acid [lysosome] -> henicosanoic acid [cytosol] Closed in the default model.

2305. MAR09777
   lauric acid [lysosome] -> lauric acid [cytosol] Closed in the default model.

2306. MAR09778
   lignocerate [lysosome] -> lignocerate [cytosol] Closed in the default model.

2307. MAR09779
   linoleate [lysosome] -> linoleate [cytosol] Closed in the default model.

2308. MAR09780
   linolenate [lysosome] -> linolenate [cytosol] Closed in the default model.

2309. MAR09781
   margaric acid [lysosome] -> margaric acid [cytosol] Closed in the default model.

2310. MAR09782
   mead acid [lysosome] -> mead acid [cytosol] Closed in the default model.

2311. MAR09783
   myristic acid [lysosome] -> myristic acid [cytosol] Closed in the default model.

2312. MAR09784
   nervonic acid [lysosome] -> nervonic acid [cytosol] Closed in the default model.

2313. MAR00339
   ATP [cytosol] + H2O [cytosol] + nervonic acid [cytosol] -> ADP [cytosol] + H+ [cytosol] + nervonic acid [extracellular] + Pi [cytosol]
   Genes: ABCA1 Closed in the default model.

2314. MAR00336
   nervonic acid [extracellular] -> nervonic acid [cytosol]
   Genes: SLC27A6 or FABP3 or SLC27A1 or CD36 or SLC27A3 or FABP2 or FABP1 or FABP7 or FABP5 or SLC27A4 or FABP6 or FABP4 or FABP12 or FABP9

2315. MAR08947, EC 6.2.1.-
   Na+ [extracellular] + nervonic acid [extracellular] -> Na+ [cytosol] + nervonic acid [cytosol]
   Genes: SLC27A6 or SLC27A1 or SLC27A3 or SLC27A4 Closed in the default model.

2316. Transport of 15-Tetracosenoate, Diffusion
   ATP [cytosol] + H2O [cytosol] + nervonic acid [extracellular] -> ADP [cytosol] + H+ [cytosol] + nervonic acid [cytosol] + Pi [cytosol]
   Genes: SLC27A5 or SLC27A6 or SLC27A1 or SLC27A2 or SLC27A3 or SLC27A4
   Evidence: PMID 16868315, 17901542, 16357361, 17495600 Closed in the default model.

2317. MAR09785
   nonadecylic acid [lysosome] -> nonadecylic acid [cytosol] Closed in the default model.

2318. MAR00281
   ATP [cytosol] + H2O [cytosol] + nonadecylic acid [cytosol] -> ADP [cytosol] + H+ [cytosol] + nonadecylic acid [extracellular] + Pi [cytosol]
   Genes: ABCA1 Closed in the default model.

2319. MAR00278
   nonadecylic acid [extracellular] -> nonadecylic acid [cytosol]
   Genes: SLC27A6 or FABP3 or SLC27A1 or CD36 or SLC27A3 or FABP2 or FABP1 or FABP7 or FABP5 or SLC27A4 or FABP6 or FABP4 or FABP12 or FABP9

2320. MAR09786
   oleate [lysosome] -> oleate [cytosol] Closed in the default model.

2321. MAR00265
   ATP [cytosol] + H2O [cytosol] + oleate [cytosol] -> ADP [cytosol] + H+ [cytosol] + oleate [extracellular] + Pi [cytosol]
   Genes: ABCA1
   Evidence: PMID 16858612

2322. MAR00262
   oleate [extracellular] -> oleate [cytosol]
   Genes: SLC27A6 or FABP3 or SLC27A1 or CD36 or SLC27A3 or FABP2 or FABP1 or FABP7 or FABP5 or SLC27A4 or FABP6 or FABP4 or FABP12 or FABP9
   Evidence: PMID 12883891, 12856180, 11023036, 1554704, 18021224, 4553030, 793184, 8725559, 8781017, 12739169 Closed in the default model.

2323. MAR08940, EC 6.2.1.-
   Na+ [extracellular] + oleate [extracellular] -> Na+ [cytosol] + oleate [cytosol]
   Genes: SLC27A6 or SLC27A1 or SLC27A3 or SLC27A4 Closed in the default model.

2324. Uptake of Octadecenoate
   ATP [cytosol] + CoA [cytosol] + oleate [extracellular] -> AMP [cytosol] + oleoyl-CoA [cytosol] + PPi [cytosol]
   Genes: SLC27A4
   Evidence: PMID 10518211, 20086080, 12856180, 26635907 Closed in the default model.

2325. Fatty Acid Intracellular Transport
   oleoyl-CoA [cytosol] <-> oleoyl-CoA [peroxisome]

2326. Postulated Transport Reaction, EC 2.3.1.86
   oleoyl-CoA [cytosol] <-> oleoyl-CoA [mitochondria]

2327. MAR09787
   omega-3-arachidonic acid [lysosome] -> omega-3-arachidonic acid [cytosol] Closed in the default model.

2328. MAR00359
   ATP [cytosol] + H2O [cytosol] + omega-3-arachidonic acid [cytosol] -> ADP [cytosol] + H+ [cytosol] + omega-3-arachidonic acid [extracellular] + Pi [cytosol]
   Genes: ABCA1 Closed in the default model.

2329. MAR00356
   omega-3-arachidonic acid [extracellular] -> omega-3-arachidonic acid [cytosol]
   Genes: SLC27A6 or FABP3 or SLC27A1 or CD36 or SLC27A3 or FABP2 or FABP1 or FABP7 or FABP5 or SLC27A4 or FABP6 or FABP4 or FABP12 or FABP9

2330. MAR09788
   palmitate [lysosome] -> palmitate [cytosol] Closed in the default model.

2331. MAR09789
   palmitolate [lysosome] -> palmitolate [cytosol] Closed in the default model.

2332. MAR09790
   pentadecylic acid [lysosome] -> pentadecylic acid [cytosol] Closed in the default model.

2333. MAR00215
   ATP [cytosol] + H2O [cytosol] + pentadecylic acid [cytosol] -> ADP [cytosol] + H+ [cytosol] + pentadecylic acid [extracellular] + Pi [cytosol]
   Genes: ABCA1 Closed in the default model.

2334. MAR00212
   pentadecylic acid [extracellular] -> pentadecylic acid [cytosol]
   Genes: SLC27A6 or FABP3 or SLC27A1 or CD36 or SLC27A3 or FABP2 or FABP1 or FABP7 or FABP5 or SLC27A4 or FABP6 or FABP4 or FABP12 or FABP9

2335. MAR09791
   physeteric acid [lysosome] -> physeteric acid [cytosol] Closed in the default model.

2336. MAR00211
   ATP [cytosol] + H2O [cytosol] + physeteric acid [cytosol] -> ADP [cytosol] + H+ [cytosol] + physeteric acid [extracellular] + Pi [cytosol]
   Genes: ABCA1

Subsystem: Transport reactions